Mannheimia_succiniciproducens_MBEL55E_SEED_model (yw595/SEED): Sucrose utilization
Organism: [Mannheimia] succiniciproducens MBEL55E
3 reactions and 2 genes.

reaction | equation | compartment | EC | gene rule | PMID
Raffinose fructohydrolase | H2O + Melitose <=> D-Fructose + Melibiose | cytosol | 3.2.1.26 | peg.853 | -
Sucrose 6-phosphate fructohydrolase | H2O + 6-Phosphosucrose <=> D-glucose-6-phosphate + D-Fructose | cytosol | 3.2.1.26 | peg.853 | -
ATP:D-fructose 6-phosphotransferase | ATP + D-Fructose <=> ADP + D-fructose-6-phosphate | cytosol | 2.7.1.1 | peg.1156 | -